Cyanoamino acid metabolism - Campylobacter jejuni subsp. jejuni 81116
KEGG pathway cju00460
Organism: Campylobacter jejuni subsp. jejuni 81116 (Prokaryotes > Bacteria > Campylobacterota > Campylobacter)
Genes are placed on KEGG's reference pathway by orthology. The organism may not use every step.
Class: Metabolism > Metabolism of other amino acids

Reactions
* alpha-Aminopropiononitrile => Alanine. alpha-Aminopropiononitrile + 2 H2O <=> Alanine + Ammonia (R03542, EC 3.5.5.1). Catalysed by nitrilase: C8J_0997.
* gamma-Amino-gamma-cyanobutanoate => Glutamate. gamma-Amino-gamma-cyanobutanoate + 2 H2O <=> Glutamate + Ammonia (R01887, EC 3.5.5.1). Catalysed by nitrilase: C8J_0997.
* L-Asparagine => L-Aspartate. L-Asparagine + H2O <=> L-Aspartate + Ammonia (R00485, EC 3.5.1.1). Catalysed by L-asparaginase: ansA (C8J_0028).
* 3-Cyano-L-alanine => gamma-Glutamyl-beta-cyanoalanine. 3-Cyano-L-alanine + L-Glutamate <=> gamma-Glutamyl-beta-cyanoalanine + H2O (R03970, EC 2.3.2.2). Catalysed by gamma-glutamyltranspeptidase / glutathione hydrolase: C8J_0033.
* 3-Aminopropiononitrile => gamma-Glutamyl-beta-aminopropiononitrile. 3-Aminopropiononitrile + L-Glutamate <=> gamma-Glutamyl-beta-aminopropiononitrile + H2O (R03971, EC 2.3.2.2). Catalysed by gamma-glutamyltranspeptidase / glutathione hydrolase: C8J_0033.
* Glycine <=> L-Serine. 5,10-Methylenetetrahydrofolate + Glycine + H2O <=> Tetrahydrofolate + L-Serine (R00945, EC 2.1.2.1). Catalysed by glycine hydroxymethyltransferase: glyA (C8J_0377).
